Starch and sucrose metabolism in an organism or community that the file does not name
Subsystem of SRR9275274.asm1 (Gibbons-Lab/2021_microbiome_course_data), a genome-scale metabolic model of an organism or community that the file does not name. It holds 10 reactions and 9 genes.
The model file names no subsystems; reactions are grouped by the subsystem or pathway that their identifiers have in BiGG, VMH, KEGG or MetaCyc, so a group may be only a fragment of its pathway.

reaction | equation | compartment | EC | gene rule | PMID
BGLA: Beta-glucosidase | Cellobiose + H2O ⇌ 2 D-Glucose | cytosol | 3.2.1.21, 3.2.1.74 | k141_19_55 or k141_67_192 | -
MAL6PG: Maltose 6  phosphate glucosidase | H2O + Maltose 6'-phosphate ⇌ D-Glucose 6-phosphate + D-Glucose | cytosol | 3.2.1.122 | - | -
BGLK: Beta-glucoside kinase | ATP + Cellobiose + H2O → ADP + D-Glucose 6-phosphate + D-Glucose + H+ | cytosol | - | k141_32_37 | -
GLCS3_1: Glycogen synthase  ADPGlc   4 units | 4 ADPglucose → 4 ADP + Glycogen 4 units linear glucan + 4 H+ | cytosol | - | - | -
GLBRAN3: 1 4 alpha glucan branching enzyme  glyg4n   bglyg4n | Glycogen 4 units linear glucan → Branching glycogen 4 units | cytosol | - | - | -
GLDBRAN3: Glycogen debranching enzyme  bglyg4n   glyg4n | Branching glycogen 4 units → Glycogen 4 units linear glucan | cytosol | - | k141_89_274 | -
ISOAML: Isoamylase | Branching glycogen 4 units + H2O → Maltotetraose | cytosol | - | k141_89_274 | -
MALT: Alpha glucosidase | H2O + Maltose → 2 D-Glucose | cytosol | 3.2.1.20 | k141_23_81 or k141_89_112 or k141_89_275 | -
MPL: Maltose phosphorylase | Maltose + Phosphate → Beta D Glucose 1 phosphate + D-Glucose | cytosol | 2.4.1.8 | k141_89_283 | -
PGMT_2 | Beta D Glucose 1 phosphate → D-Glucose 6-phosphate | cytosol | - | k141_38_131 | -

Genes: k141_19_55, k141_67_192, k141_32_37, k141_89_274, k141_23_81, k141_89_112, k141_89_275, k141_89_283, k141_38_131